A KEGG organism pathway
Organism: Yersinia pseudotuberculosis MD67 (Prokaryotes > Bacteria > Enterobacteria > Yersinia)
Derived from the reference map by orthology, which does not show that the pathway is active here.

Reactions:
- 5-Fluoromuconolactone => 2-Maleylacetate. 5-Fluoromuconolactone + H2O <=> 2-Maleylacetate + Hydrofluoric acid (R08120, EC 3.1.1.45). Catalysed by carboxymethylenebutenolidase: BZ21_3606.
- 4-Fluoromuconolactone => 2-Maleylacetate. 4-Fluoromuconolactone + H2O <=> 2-Maleylacetate + Hydrofluoric acid (R08121, EC 3.1.1.45). Catalysed by carboxymethylenebutenolidase: BZ21_3606.

Name of this pathway: Fluorobenzoate degradation - Yersinia pseudotuberculosis MD67
KEGG pathway ypu00364
Class: Metabolism > Xenobiotics biodegradation and metabolism
